Path2Models BMID000000142131: Pentose phosphate pathway
Organism: Spirochaeta thermophila (strain ATCC 700085 / DSM 6578 / Z-1203)
20 reactions and 17 genes.
The model assigns no subsystems; reactions are grouped by the KEGG pathway of their KEGG reaction, so a group may be only a fragment of its pathway. Arrows are two-way because the pipeline did not curate directions.

- D-fructofuranose 1,6-bisphosphate(4-) <=> D-glyceraldehyde 3-phosphate + glycerone phosphate in the intracellular. D-fructose-1,6-bisphosphate D-glyceraldehyde-3-phosphate-lyase (glycerone-phosphate-forming) (EC 4.1.2.13), encoded by Spith_1381.
- pyruvate + D-glyceraldehyde 3-phosphate <=> 2-dehydro-3-deoxy-6-phosphonato-D-gluconate(3-) in the intracellular. 2-dehydro-3-deoxy-D-gluconate-6-phosphate D-glyceraldehyde-3-phosphate-lyase (EC 4.1.2.-, 4.1.2.14), encoded by Spith_0399.
- H(+) + 2-dehydro-3-deoxy-6-phosphonato-D-gluconate(3-) + ADP <=> ATP + 2-dehydro-3-deoxy-D-gluconate in the intracellular. ATP:2-dehydro-3-deoxy-D-gluconate 6-phosphotransferase (EC 2.7.1.45), encoded by Spith_0398.
- D-glyceraldehyde 3-phosphate + acetaldehyde <=> 2-deoxy-D-ribofuranose 5-phosphate(2-) in the intracellular. 2-deoxy-D-ribose-5-phosphate acetaldehyde-lyase (D-glyceraldehyde-3-phosphate-forming) (EC 4.1.2.4), encoded by Spith_1846.
- H(+) + 2-deoxy-D-ribofuranose 5-phosphate(2-) + ADP <=> ATP + Deoxyribose in the intracellular. R02750 (EC 2.7.1.15), encoded by Spith_0408.
- sedoheptulose 7-phosphate(2-) + D-glyceraldehyde 3-phosphate <=> D-xylulose 5-phosphate(2-) + D-ribose 5-phosphate in the intracellular. Sedoheptulose-7-phosphate:D-glyceraldehyde-3-phosphate glycolaldehyde transferase (EC 2.2.1.1), encoded by Spith_0122.
- H(+) + AMP + 5-phosphoribosyl diphosphate <=> ATP + D-ribose 5-phosphate in the intracellular. ATP:D-ribose-5-phosphate diphosphotransferase (EC 2.7.6.1), encoded by Spith_0824.
- H(+) + ADP + D-ribose 5-phosphate <=> ATP + beta-D-ribose in the intracellular. ATP:D-ribose 5-phosphotransferase (EC 2.7.1.15), encoded by Spith_0408.
- D-ribulose 5-phosphate(2-) <=> D-ribose 5-phosphate in the intracellular. D-ribose-5-phosphate aldose-ketose-isomerase (EC 5.3.1.20, 5.3.1.6), encoded by Spith_1726.
- alpha-D-ribose 1-phosphate(2-) <=> D-ribose 5-phosphate in the intracellular. D-Ribose 1,5-phosphomutase (EC 5.4.2.2, 5.4.2.7), encoded by Spith_1237.
- D-xylulose 5-phosphate(2-) <=> D-ribulose 5-phosphate(2-) in the intracellular. D-Ribulose-5-phosphate 3-epimerase (EC 5.1.3.1), encoded by Spith_1725.
- CO(2) + D-ribulose 5-phosphate(2-) + NADPH <=> 6-phosphonatooxy-D-gluconate + NADP(+) in the intracellular. 6-phospho-D-gluconate:NADP+ 2-oxidoreductase (decarboxylating) (EC 1.1.1.-, 1.1.1.44), encoded by Spith_0379.
- H2O + 6-O-phosphono-D-glucono-1,5-lactone <=> H(+) + 6-phosphonatooxy-D-gluconate in the intracellular. 6-Phospho-D-glucono-1,5-lactone lactonohydrolase (EC 3.1.1.31), encoded by Spith_0503.
- H(+) + 6-O-phosphono-D-glucono-1,5-lactone + NADPH <=> NADP(+) + beta-D-glucose 6-phosphate(2-) in the intracellular. D-glucose-6-phosphate:NADP+ 1-oxidoreductase (EC 1.1.1.49), encoded by Spith_2050.
- alpha-D-glucose 6-phosphate(2-) <=> beta-D-glucose 6-phosphate(2-) in the intracellular. alpha-D-Glucose 6-phosphate ketol-isomerase (EC 5.1.3.15, 5.3.1.9), encoded by Spith_2057.
- D-xylulose 5-phosphate(2-) + D-erythrose 4-phosphate(2-) <=> D-glyceraldehyde 3-phosphate + beta-D-fructofuranose 6-phosphate(2-) in the intracellular. D-Fructose 6-phosphate:D-glyceraldehyde-3-phosphate glycolaldehyde transferase (EC 2.2.1.1), encoded by Spith_0122.
- H(+) + D-fructofuranose 1,6-bisphosphate(4-) + ADP <=> ATP + beta-D-fructofuranose 6-phosphate(2-) in the intracellular. ATP:D-fructose-6-phosphate 1-phosphotransferase (EC 2.7.1.11), encoded by Spith_0029 or Spith_0239 or Spith_0248.
- beta-D-fructofuranose 6-phosphate(2-) <=> alpha-D-glucose 6-phosphate(2-) in the intracellular. alpha-D-Glucose 6-phosphate ketol-isomerase (EC 5.3.1.9), encoded by Spith_2057.
- H2O + D-fructofuranose 1,6-bisphosphate(4-) <=> beta-D-fructofuranose 6-phosphate(2-) + phosphate in the intracellular. D-Fructose-1,6-bisphosphate 1-phosphohydrolase (EC 3.1.3.11), encoded by Spith_0029 or Spith_0239 or Spith_0248.
- H(+) + AMP + D-fructofuranose 1,6-bisphosphate(4-) <=> ADP + beta-D-fructofuranose 6-phosphate(2-) in the intracellular. ADP:D-fructose-6-phosphate 1-phosphotransferase (EC 2.7.1.146), encoded by Spith_0029 or Spith_0239 or Spith_0248.